starch degradation in an organism or community that the file does not name
Subsystem of Model Exported from COBRA Toolbox (emilpaulitz/PCM), a genome-scale metabolic model of an organism or community that the file does not name. It holds 16 reactions and 9 genes.

1. disproportionating enzyme (DPE11_h), EC 2.4.1.25
   0.0258515 prot_G01299 + 2 Starch, X+3 glucose units → Glucose + Starch, X+5 glucose units  (chloroplast)
   Genes: ATKyr_1_5G63460
   KEGG R06069

2. amylase (bAMY1_h_EXP_1), EC 3.2.1.1, 3.2.1.2
   H2O, water + 0.0181858 prot_G00180 + 0.0115801 prot_G00915 + Starch, X+5 glucose units → Maltose + Starch, X+3 glucose units  (chloroplast)
   Genes: ATKyr_1_1G62440 and ATKyr_1_3G33110
   KEGG R06159

3. disproportionating enzyme (DPE12_h), EC 2.4.1.25
   Maltose + 11.5338 prot_G01299 + Starch, X+1 glucose units → Glucose + Starch, X+2 glucose units  (chloroplast)
   Genes: ATKyr_1_5G63460
   KEGG R06069

4. disproportionating enzyme (DPE13_h), EC 2.4.1.25
   Maltose + 11.5338 prot_G01299 + Starch, X+2 glucose units → Glucose + Starch, X+3 glucose units  (chloroplast)
   Genes: ATKyr_1_5G63460
   KEGG R06069

5. amylase (bAMY2_h_EXP_1), EC 3.2.1.1, 3.2.1.2
   H2O, water + 0.0181858 prot_G00180 + 0.0115801 prot_G00915 + Starch, X+3 glucose units → Maltose + Starch, X+1 glucose units  (chloroplast)
   Genes: ATKyr_1_1G62440 and ATKyr_1_3G33110
   KEGG R06159

6. amylase (bAMY2_h_EXP_2), EC 3.2.1.1, 3.2.1.2
   H2O, water + 0.0181858 prot_G00180 + 0.0112031 prot_G01135 + Starch, X+3 glucose units → Maltose + Starch, X+1 glucose units  (chloroplast)
   Genes: ATKyr_1_1G62440 and ATKyr_1_4G10820
   KEGG R06159

7. amylase (bAMY2_h_EXP_3), EC 3.2.1.1, 3.2.1.2
   H2O, water + 0.0181858 prot_G00180 + 0.0144462 prot_Q8L762 + Starch, X+3 glucose units → Maltose + Starch, X+1 glucose units  (chloroplast)
   Genes: ATKyr_1_1G62440 and At2g32290
   KEGG R06159

8. amylase (bAMY2_h_EXP_4), EC 3.2.1.1, 3.2.1.2
   H2O, water + 0.0181858 prot_G00180 + 0.0121664 prot_P25853 + Starch, X+3 glucose units → Maltose + Starch, X+1 glucose units  (chloroplast)
   Genes: ATKyr_1_1G62440 and At4g15210
   KEGG R06159

9. amylase (bAMY2_h_EXP_5), EC 3.2.1.1, 3.2.1.2
   H2O, water + 0.0181858 prot_G00180 + 0.0133145 prot_O23553 + Starch, X+3 glucose units → Maltose + Starch, X+1 glucose units  (chloroplast)
   Genes: ATKyr_1_1G62440 and At4g17090
   KEGG R06159

10. amylase (bAMY2_h_EXP_6), EC 3.2.1.1, 3.2.1.2
   H2O, water + 0.0181858 prot_G00180 + 0.0126478 prot_Q8VYW2 + Starch, X+3 glucose units → Maltose + Starch, X+1 glucose units  (chloroplast)
   Genes: ATKyr_1_1G62440 and At5g18670
   KEGG R06159

11. (starch) phosphorylase (StP1_h), EC 3.2.1.1, 2.4.1.1
   Orthophosphate + 0.272893 prot_G00180 + 0.309883 prot_Q9SD76 + Starch, X+2 glucose units → Glucose 1-phosphate + Starch, X+1 glucose units  (chloroplast)
   Genes: ATKyr_1_1G62440 and At3g46970

12. amylase (bAMY1_h_EXP_2), EC 3.2.1.1, 3.2.1.2
   H2O, water + 0.0181858 prot_G00180 + 0.0112031 prot_G01135 + Starch, X+5 glucose units → Maltose + Starch, X+3 glucose units  (chloroplast)
   Genes: ATKyr_1_1G62440 and ATKyr_1_4G10820
   KEGG R06159

13. amylase (bAMY1_h_EXP_3), EC 3.2.1.1, 3.2.1.2
   H2O, water + 0.0181858 prot_G00180 + 0.0144462 prot_Q8L762 + Starch, X+5 glucose units → Maltose + Starch, X+3 glucose units  (chloroplast)
   Genes: ATKyr_1_1G62440 and At2g32290
   KEGG R06159

14. amylase (bAMY1_h_EXP_4), EC 3.2.1.1, 3.2.1.2
   H2O, water + 0.0181858 prot_G00180 + 0.0121664 prot_P25853 + Starch, X+5 glucose units → Maltose + Starch, X+3 glucose units  (chloroplast)
   Genes: ATKyr_1_1G62440 and At4g15210
   KEGG R06159

15. amylase (bAMY1_h_EXP_5), EC 3.2.1.1, 3.2.1.2
   H2O, water + 0.0181858 prot_G00180 + 0.0133145 prot_O23553 + Starch, X+5 glucose units → Maltose + Starch, X+3 glucose units  (chloroplast)
   Genes: ATKyr_1_1G62440 and At4g17090
   KEGG R06159

16. amylase (bAMY1_h_EXP_6), EC 3.2.1.1, 3.2.1.2
   H2O, water + 0.0181858 prot_G00180 + 0.0126478 prot_Q8VYW2 + Starch, X+5 glucose units → Maltose + Starch, X+3 glucose units  (chloroplast)
   Genes: ATKyr_1_1G62440 and At5g18670
   KEGG R06159

Genes: ATKyr_1_5G63460, ATKyr_1_1G62440, At3g46970, ATKyr_1_3G33110, ATKyr_1_4G10820, At2g32290, At4g15210, At4g17090, At5g18670